# Cardiolipin Biosynthesis CL(16:0/i-19:0/21:0/i-22:0) (SMP0283390)

Organism: Mus musculus
Category: Metabolite Pathway / Metabolic

## Description
Cardiolipin (CL) is an important component of the inner mitochondrial membrane where it constitutes about 20% of the total lipid composition. It is essential for the optimal function of numerous enzymes that are involved in mitochondrial energy metabolism (Wikipedia). Cardiolipin biosynthesis occurs mainly in the mitochondria, but there also exists an alternative synthesis route for CDP-diacylglycerol that takes place in the endoplasmic reticulum. This second route may supplement this pathway. All membrane-localized enzymes are coloured dark green in the image. First, dihydroxyacetone phosphate (or glycerone phosphate) from glycolysis is used by the cytosolic enzyme glycerol-3-phosphate dehydrogenase [NAD(+)] to synthesize sn-glycerol 3-phosphate. Second, the mitochondrial outer membrane enzyme glycerol-3-phosphate acyltransferase esterifies an acyl-group to the sn-1 position of sn-glycerol 3-phosphate to form 1-acyl-sn-glycerol 3-phosphate (lysophosphatidic acid or LPA). Third, the enzyme 1-acyl-sn-glycerol-3-phosphate acyltransferase converts LPA into phosphatidic acid (PA or 1,2-diacyl-sn-glycerol 3-phosphate) by esterifying an acyl-group to the sn-2 position of the glycerol backbone. PA is then transferred to the inner mitochondrial membrane to continue cardiolipin synthesis. Fourth, magnesium-dependent phosphatidate cytidylyltransferase catalyzes the conversion of PA into CDP-diacylglycerol. Fifth, CDP-diacylglycerol--glycerol-3-phosphate 3-phosphatidyltransferase synthesizes phosphatidylglycerophosphate (PGP). Sixth, phosphatidylglycerophosphatase and protein-tyrosine phosphatase dephosphorylates PGP to form phosphatidylglycerol (PG). Last, cardiolipin synthase catalyzes the synthesis of cardiolipin by transferring a phosphatidyl group from a second CDP-diacylglycerol to PG. It requires a divalent metal cation cofactor.

## References
PMID 3027100, PMID 3755721, PMID 3015943, PMID 1721057, PMID 16682971, PMID 16141072